AGORA2 Bifidobacterium longum subsp longum 1 6B: Vitamin A metabolism
Organism: Bifidobacterium longum subsp longum 1 6B
4 reactions and 7 genes.

- Nicotinamide adenine dinucleotide + All-trans-Retinol <-> proton + Nicotinamide adenine dinucleotide - reduced + All-trans-Retinal in the cytosol. Retinol Dehydrogenase (All-Trans) (EC 1.1.1.1, 1.1.1.105), encoded by WP_007056279.1 or HMPREF1313_RS08435 or WP_007052607.1 or HMPREF1313_RS02520.
- All-trans-Retinol <-> 11-cis-retinol in the cytosol. Retinol Isomerase (11-Cis) (EC 5.2.1.7), encoded by WP_007052784.1.
- Palmitoyl-CoA (n-C16:0CoA) + 11-cis-retinol <-> 11-Cis-Retinyl-Palmitate + Coenzyme A in the cytosol. Long-Chain-Alcohol O-Fatty-Acyltransferase (EC 2.3.1.75, 2.3.1.76, 2.3.1.135), encoded by HMPREF1313_RS07750 or WP_007052029.1.
- Acyl coenzyme A + All-trans-Retinol <-> Retinyl Ester + Coenzyme A + proton in the cytosol. Acyl-CoA:retinol O-acyltransferase, encoded by HMPREF1313_RS07750 or WP_007052029.1.